Cardiolipin Biosynthesis CL(8:0/i-12:0/17:0/a-25:0) (SMP0428676)

Organism: Mus musculus
Category: Metabolite Pathway / Metabolic

Summary
Cardiolipin (CL) is an important component of the inner mitochondrial membrane where it constitutes about 20% of the total lipid composition. It is essential for the optimal function of numerous enzymes that are involved in mitochondrial energy metabolism (Wikipedia). Cardiolipin biosynthesis occurs mainly in the mitochondria, but there also exists an alternative synthesis route for CDP-diacylglycerol that takes place in the endoplasmic reticulum. This second route may supplement this pathway. All membrane-localized enzymes are coloured dark green in the image. First, dihydroxyacetone phosphate (or glycerone phosphate) from glycolysis is used by the cytosolic enzyme glycerol-3-phosphate dehydrogenase [NAD(+)] to synthesize sn-glycerol 3-phosphate. Second, the mitochondrial outer membrane enzyme glycerol-3-phosphate acyltransferase esterifies an acyl-group to the sn-1 position of sn-glycerol 3-phosphate to form 1-acyl-sn-glycerol 3-phosphate (lysophosphatidic acid or LPA). Third, the enzyme 1-acyl-sn-glycerol-3-phosphate acyltransferase converts LPA into phosphatidic acid (PA or 1,2-diacyl-sn-glycerol 3-phosphate) by esterifying an acyl-group to the sn-2 position of the glycerol backbone. PA is then transferred to the inner mitochondrial membrane to continue cardiolipin synthesis. Fourth, magnesium-dependent phosphatidate cytidylyltransferase catalyzes the conversion of PA into CDP-diacylglycerol. Fifth, CDP-diacylglycerol--glycerol-3-phosphate 3-phosphatidyltransferase synthesizes phosphatidylglycerophosphate (PGP). Sixth, phosphatidylglycerophosphatase and protein-tyrosine phosphatase dephosphorylates PGP to form phosphatidylglycerol (PG). Last, cardiolipin synthase catalyzes the synthesis of cardiolipin by transferring a phosphatidyl group from a second CDP-diacylglycerol to PG. It requires a divalent metal cation cofactor.

Proteins
Glycerol-3-phosphate dehydrogenase [NAD(+)], cytoplasmic (Gpd1, P13707); Glycerol-3-phosphate dehydrogenase [NAD(+)], cytoplasmic (Gpd1, Q5DTS5); 1-Acyl-sn-glycerol-3-phosphate acyltransferase epsilon (Agpat5, Q9D1E8); 1-acyl-sn-glycerol-3-phosphate acyltransferase epsilon (Agpat5, Q8CGN6); Phosphatidate cytidylyltransferase 2 (Cds2, Q99L43); Phosphatidate cytidylyltransferase 2 (Cds2, Q6NSU1); CDP-diacylglycerol--glycerol-3-phosphate 3-phosphatidyltransferase, mitochondrial (Pgs1, Q8BHF7); CDP-diacylglycerol--glycerol-3-phosphate 3-phosphatidyltransferase, mitochondrial (Pgs1, Q8R4R7); Phosphatidylglycerophosphatase and protein-tyrosine phosphatase 1 (Ptpmt1, Q66GT5); Phosphatidylglycerophosphatase and protein-tyrosine phosphatase 1 (Ptpmt1, Q9D622); Glycerol-3-phosphate acyltransferase; Cardiolipin synthase

Genes in the diagram
Gpam, Crls1

Metabolites
Coenzyme A; Cytidine monophosphate; Cytidine triphosphate; Dihydroxyacetone phosphate; Glycerol 3-phosphate; Hydrogen Ion; Isododecanoyl-CoA; LysoPA(8:0/0:0); NAD; NADH; Octanoyl-CoA; PA(8:0/i-12:0); PG(16:0/16:0); Phosphate; Pyrophosphate; Water

Reactions among these elements
1. Dihydroxyacetone phosphate + NADH => Glycerol 3-phosphate + NAD; enzyme: Glycerol-3-phosphate dehydrogenase [NAD(+)], cytoplasmic (Gpd1)
2. Octanoyl-CoA + Glycerol 3-phosphate => Coenzyme A + LysoPA(8:0/0:0); enzyme: Glycerol-3-phosphate acyltransferase (Gpam)
3. LysoPA(8:0/0:0) + Isododecanoyl-CoA => Coenzyme A + PA(8:0/i-12:0); enzyme: 1-Acyl-sn-glycerol-3-phosphate acyltransferase epsilon

References
PMID 3027100, PMID 3755721, PMID 3015943, PMID 1721057, PMID 16682971, PMID 16141072